Microbial metabolism in diverse environments - Iamia sp. SCSIO 61187 (part 2 of 2)
KEGG pathway iam01120
Organism: Iamia sp. SCSIO 61187 (Prokaryotes > Bacteria > Actinomycetota > Iamia)
Projected from a reference pathway through KEGG orthologs, so not all of it need apply to this organism.

Further reactions
- L-Glutamate <=> L-Glutamyl-tRNA(Glu). tRNA(Glu) + L-Glutamate + ATP <=> L-Glutamyl-tRNA(Glu) + Diphosphate + AMP (R05578, EC 6.1.1.17). Catalysed by glutamyl-tRNA synthetase: HC251_20100, HC251_24445.
- L-Glutamyl-tRNA(Glu) <=> (S)-4-Amino-5-oxopentanoate. L-Glutamyl-tRNA(Glu) + NADPH + H+ <=> (S)-4-Amino-5-oxopentanoate + tRNA(Glu) + NADP+ (R04109, EC 1.2.1.70). Catalysed by glutamyl-tRNA reductase: HC251_22025.
- (S)-4-Amino-5-oxopentanoate <=> 5-Aminolevulinate. 5-Aminolevulinate <=> (S)-4-Amino-5-oxopentanoate (R02272, EC 5.4.3.8). Catalysed by glutamate-1-semialdehyde 2,1-aminomutase: HC251_20895, HC251_21980.
- 5-Aminolevulinate <=> Porphobilinogen. 2 5-Aminolevulinate <=> Porphobilinogen + 2 H2O (R00036, EC 4.2.1.24). Catalysed by porphobilinogen synthase: hemB (HC251_21985).
- Porphobilinogen <=> Hydroxymethylbilane. 4 Porphobilinogen + H2O <=> Hydroxymethylbilane + 4 Ammonia (R00084, EC 2.5.1.61). Catalysed by hydroxymethylbilane synthase: hemC (HC251_22020).
- Hydroxymethylbilane <=> Uroporphyrinogen III. Hydroxymethylbilane <=> Uroporphyrinogen III + H2O (R03165, EC 4.2.1.75). Catalysed by uroporphyrinogen-III synthase: HC251_17615; uroporphyrinogen III methyltransferase / synthase: cobA (HC251_22015).
- Uroporphyrinogen III <=> Precorrin 2. 2 S-Adenosyl-L-methionine + Uroporphyrinogen III <=> 2 S-Adenosyl-L-homocysteine + Precorrin 2 (R03194, EC 2.1.1.107). Catalysed by uroporphyrinogen III methyltransferase / synthase: cobA.
- 3-Phospho-D-glycerate <=> 3-Phosphonooxypyruvate. 3-Phospho-D-glycerate + NAD+ <=> 3-Phosphonooxypyruvate + NADH + H+ (R01513, EC 1.1.1.95). Catalysed by D-3-phosphoglycerate dehydrogenase / 2-oxoglutarate reductase: HC251_20220.
- D-Fructose 6-phosphate <=> D-Fructose 1,6-bisphosphate. Diphosphate + D-Fructose 6-phosphate <=> Orthophosphate + D-Fructose 1,6-bisphosphate (R00764, EC 2.7.1.90). Catalysed by ATP-dependent phosphofructokinase / diphosphate-dependent phosphofructokinase: HC251_10240.
- D-Ribose 5-phosphate <=> 5-Phospho-alpha-D-ribose 1-diphosphate. ATP + D-Ribose 5-phosphate <=> AMP + 5-Phospho-alpha-D-ribose 1-diphosphate (R01049, EC 2.7.6.1). Catalysed by ribose-phosphate pyrophosphokinase: HC251_06400.
- L-Serine <=> 5,10-Methylenetetrahydromethanopterin. L-Serine + 5,6,7,8-Tetrahydromethanopterin <=> 5,10-Methylenetetrahydromethanopterin + Glycine + H2O (R09099, EC 2.1.2.1). Catalysed by glycine hydroxymethyltransferase: HC251_20625.
- 2-Phospho-D-glycerate <=> 3-Phospho-D-glycerate (R01518, EC 5.4.2.11). Catalysed by 2,3-bisphosphoglycerate-dependent phosphoglycerate mutase: HC251_01275; 2,3-bisphosphoglycerate-dependent phosphoglycerate mutase: HC251_22085.
- alpha-D-Glucose 6-phosphate <=> beta-D-Fructose 6-phosphate (R02740, EC 5.3.1.9). Catalysed by glucose-6-phosphate isomerase: HC251_21970; glucose/mannose-6-phosphate isomerase: HC251_16875.
- Homogentisate <=> 4-Maleylacetoacetate. Homogentisate + Oxygen <=> 4-Maleylacetoacetate (R02519, EC 1.13.11.5). Catalysed by homogentisate 1,2-dioxygenase: HC251_16105.
- Maleylpyruvate <=> 3-Fumarylpyruvate (R03868, EC 5.2.1.4). Catalysed by maleylpyruvate isomerase: HC251_02635, HC251_04325.
- S-Formylglutathione <=> Formate. S-Formylglutathione + H2O <=> Formate + Glutathione (R00527, EC 3.1.2.12). Catalysed by S-formylglutathione hydrolase: HC251_05685.
- Coenzyme F420 <=> Reduced coenzyme F420. Coenzyme F420 + Hydrogen <=> Reduced coenzyme F420 (R03025, EC 1.12.98.1). Catalysed by coenzyme F420 hydrogenase subunit beta: HC251_03195.
- L-Aspartate 4-semialdehyde <=> (2S,4S)-4-Hydroxy-2,3,4,5-tetrahydrodipicolinate. L-Aspartate 4-semialdehyde + Pyruvate <=> (2S,4S)-4-Hydroxy-2,3,4,5-tetrahydrodipicolinate + H2O (R10147, EC 4.3.3.7). Catalysed by 4-hydroxy-tetrahydrodipicolinate synthase: dapA (HC251_13170).
- 3-Oxopimeloyl-CoA <=> Glutaryl-CoA. 3-Oxopimeloyl-CoA + CoA <=> Glutaryl-CoA + Acetyl-CoA (R05586, EC 2.3.1.16). Catalysed by acetyl-CoA acyltransferase: HC251_06065, HC251_18110, HC251_00425, HC251_22560.
- Xanthine <=> Urate. Xanthine + NAD+ + H2O <=> Urate + NADH + H+ (R02103, EC 1.17.1.4). Catalysed by xanthine dehydrogenase molybdenum-binding subunit: HC251_21335; xanthine dehydrogenase YagT iron-sulfur-binding subunit: HC251_17455.
- Urea <=> HCO3- + Ammonia. Urea + 2 H2O <=> HCO3- + 2 Ammonia (R13420, EC 3.5.1.5). Catalysed by urease subunit alpha: HC251_17375; urease subunit beta: HC251_17380; urease subunit gamma: HC251_17385.
- Ammonia <=> L-Glutamine. ATP + L-Glutamate + Ammonia <=> ADP + Orthophosphate + L-Glutamine (R00253, EC 6.3.1.2). Catalysed by glutamine synthetase: HC251_10775, glnA (HC251_21305), HC251_21310, glnA (HC251_21315).
- Acrylic acid <=> Acrylamide. Acrylic acid + Ammonia <=> Acrylamide + H2O (R05551, EC 3.5.1.4). Catalysed by amidase: HC251_05650, HC251_12515, HC251_14925.
- 3'-Phosphoadenylyl sulfate <=> Adenylyl sulfate. 3'-Phosphoadenylyl sulfate + H2O <=> Adenylyl sulfate + Orthophosphate (R00508, EC 3.1.3.7). Catalysed by 3'(2'), 5'-bisphosphate nucleotidase: HC251_09215.
- O-Succinyl-L-homoserine + Hydrogen sulfide <=> L-Homocysteine + Succinate (R01288, EC 2.5.1.48). Catalysed by cystathionine gamma-synthase: HC251_15955.
- Hydrogen sulfide <=> Polysulfide. n Hydrogen sulfide + n Quinone <=> Polysulfide + n Hydroquinone (R10152, EC 1.8.5.4). Catalysed by sulfide:quinone oxidoreductase: HC251_14545.
- Carbamoyl phosphate <=> Ammonia + CO2. ATP + Ammonia + HCO3- <=> ADP + Carbamoyl phosphate + H2O (R00150, EC 2.7.2.2). Catalysed by carbamate kinase: HC251_14415.
- D-Glucose 1-phosphate <=> UDP-glucose. UTP + D-Glucose 1-phosphate <=> Diphosphate + UDP-glucose (R00289, EC 2.7.7.9). Catalysed by UTP--glucose-1-phosphate uridylyltransferase: galU (HC251_16620).
- UDP-glucose <=> UDP-glucuronate. UDP-glucose + H2O + 2 NAD+ <=> UDP-glucuronate + 2 NADH + 2 H+ (R00286, EC 1.1.1.22). Catalysed by UDPglucose 6-dehydrogenase: HC251_08315.
- O-Phospho-L-serine <=> L-Serine. O-Phospho-L-serine + H2O <=> L-Serine + Orthophosphate (R00582, EC 3.1.3.3). Catalysed by phosphoserine / homoserine phosphotransferase: thrH (HC251_05710).
- Ethanol <=> Acetaldehyde. Ethanol + NAD+ <=> Acetaldehyde + NADH + H+ (R00754, EC 1.1.1.1). Catalysed by alcohol dehydrogenase: HC251_19695; alcohol dehydrogenase, propanol-preferring: HC251_01500, HC251_02640, HC251_14570, HC251_14590.
- D-Fructose 1-phosphate <=> Glycerone phosphate. D-Fructose 1-phosphate <=> Glycerone phosphate + D-Glyceraldehyde (R02568, EC 4.1.2.13). Catalysed by fructose-bisphosphate aldolase, class I: HC251_12425.
- beta-D-Glucose <=> beta-D-Glucose 6-phosphate. ATP + beta-D-Glucose <=> ADP + beta-D-Glucose 6-phosphate (R01600, EC 2.7.1.2). Catalysed by glucokinase: HC251_02145, HC251_10210, HC251_10310.
- alpha-D-Glucose <=> alpha-D-Glucose 6-phosphate. ATP + alpha-D-Glucose <=> ADP + alpha-D-Glucose 6-phosphate (R01786, EC 2.7.1.2). Catalysed by glucokinase: HC251_02145, HC251_10210, HC251_10310.
- Butanoyl-CoA <=> Crotonoyl-CoA. Butanoyl-CoA + NADP+ <=> Crotonoyl-CoA + NADPH + H+ (R09738, EC 1.3.1.86). Catalysed by crotonyl-CoA reductase: ccrA (HC251_22975).
- Cholest-4-en-3-one <=> Delta4-Dafachronic acid. Cholest-4-en-3-one + 6 Reduced ferredoxin + 6 H+ + 3 Oxygen <=> Delta4-Dafachronic acid + 6 Oxidized ferredoxin + 4 H2O (R11357, EC 1.14.15.29). Catalysed by cholest-4-en-3-one 26-monooxygenase: HC251_10060, HC251_15180, HC251_17255, HC251_23270.
- Delta4-Dafachronic acid <=> (25S)-3-Oxocholest-4-en-26-oyl-CoA. ATP + Delta4-Dafachronic acid + CoA <=> AMP + Diphosphate + (25S)-3-Oxocholest-4-en-26-oyl-CoA (R10770, EC 6.2.1.42). Catalysed by 3-oxocholest-4-en-26-oate---CoA ligase: HC251_05225, HC251_11530, HC251_13675, HC251_13680, HC251_15155, HC251_16360, HC251_17885, HC251_17955, HC251_19690, HC251_19840.
- (25S)-3-Oxocholest-4-en-26-oyl-CoA <=> 3-Oxocholest-4,24-dien-26-oyl-CoA. (25S)-3-Oxocholest-4-en-26-oyl-CoA + Acceptor <=> 3-Oxocholest-4,24-dien-26-oyl-CoA + Reduced acceptor (R13463, EC 1.3.99.-). Catalysed by 3-oxocholest-4-en-26-oyl-CoA dehydrogenase alpha subunit: HC251_15090, HC251_17935; 3-oxocholest-4-en-26-oyl-CoA dehydrogenase beta subunit: HC251_15095, HC251_17930.
- Cholest-4-en-3-one <=> (25R)-3-Oxocholest-4-en-26-oate. Cholest-4-en-3-one + 6 Reduced [2Fe-2S] ferredoxin + 3 Oxygen <=> (25R)-3-Oxocholest-4-en-26-oate + 6 Oxidized [2Fe-2S] ferredoxin + 4 H2O (R11361, EC 1.14.15.28). Catalysed by cholest-4-en-3-one 26-monooxygenase: HC251_00840, HC251_06765.
- (25R)-3-Oxocholest-4-en-26-oate <=> (25R)-3-Oxocholest-4-en-26-oyl-CoA. (25R)-3-Oxocholest-4-en-26-oate + ATP + CoA <=> (25R)-3-Oxocholest-4-en-26-oyl-CoA + AMP + Diphosphate (R13461, EC 6.2.1.42). Catalysed by 3-oxocholest-4-en-26-oate---CoA ligase: HC251_05225, HC251_11530, HC251_13675, HC251_13680, HC251_15155, HC251_16360, HC251_17885, HC251_17955, HC251_19690, HC251_19840.
- Pyridoxine <=> Pyridoxal. Pyridoxine + NADP+ <=> Pyridoxal + NADPH + H+ (R01708, EC 1.1.1.65). Catalysed by pyridoxine 4-dehydrogenase: HC251_05785, HC251_05790.
- Pyridoxamine <=> Pyridoxal. Pyridoxamine + H2O + Oxygen <=> Pyridoxal + Ammonia + Hydrogen peroxide (R01710, EC 1.4.3.5). Catalysed by pyridoxamine 5'-phosphate oxidase: pdxH (HC251_00820).
- Pyridoxine <=> Pyridoxal. Pyridoxine + Oxygen <=> Pyridoxal + Hydrogen peroxide (R01711, EC 1.4.3.5). Catalysed by pyridoxamine 5'-phosphate oxidase: pdxH.
- L-Homoserine <=> O-Phospho-L-homoserine. ATP + L-Homoserine <=> ADP + O-Phospho-L-homoserine (R01771, EC 2.7.1.39). Catalysed by phosphoserine / homoserine phosphotransferase: thrH.
- O-Phospho-L-homoserine <=> L-Threonine. O-Phospho-L-homoserine + H2O <=> L-Threonine + Orthophosphate (R01466, EC 4.2.3.1). Catalysed by threonine synthase: HC251_03605.
- L-Threonine <=> Glycine. L-Threonine <=> Glycine + Acetaldehyde (R00751, EC 4.1.2.48). Catalysed by threonine aldolase: HC251_14875.
- L-Homoserine <=> L-Aspartate 4-semialdehyde. L-Homoserine + NAD+ <=> L-Aspartate 4-semialdehyde + NADH + H+ (R01773, EC 1.1.1.3). Catalysed by homoserine dehydrogenase: HC251_03600.
- L-Homoserine <=> L-Aspartate 4-semialdehyde. L-Homoserine + NADP+ <=> L-Aspartate 4-semialdehyde + NADPH + H+ (R01775, EC 1.1.1.3). Catalysed by homoserine dehydrogenase: HC251_03600.
- L-Homoserine <=> O-Succinyl-L-homoserine. Succinyl-CoA + L-Homoserine <=> CoA + O-Succinyl-L-homoserine (R01777, EC 2.3.1.46). Catalysed by homoserine O-acetyltransferase/O-succinyltransferase: HC251_07000.
- 3-[(3aS,4S,7aS)-7a-Methyl-1,5-dioxo-octahydro-1H-inden-4-yl]propanoate <=> 3-[(3aS,4S,7aS)-7a-Methyl-1,5-dioxo-octahydro-1H-inden-4-yl]propanoyl-CoA. ATP + 3-[(3aS,4S,7aS)-7a-Methyl-1,5-dioxo-octahydro-1H-inden-4-yl]propanoate + CoA <=> AMP + Diphosphate + 3-[(3aS,4S,7aS)-7a-Methyl-1,5-dioxo-octahydro-1H-inden-4-yl]propanoyl-CoA (R10769, EC 6.2.1.41). Catalysed by HIP---CoA ligase: HC251_08970.
- 3-[(3aS,4S,7aS)-7a-Methyl-1,5-dioxo-octahydro-1H-inden-4-yl]propanoyl-CoA <=> 3-[(3aS,4S,5R,7aS)-5-Hydroxy-7a-methyl-1-oxooctahydro-1H-inden-4-yl]propanoyl-CoA (R13475, EC 1.1.-.-). Catalysed by hydroxylacyl dehydrogenase: HC251_15940.
- N-Succinyl-LL-2,6-diaminoheptanedioate <=> LL-2,6-Diaminoheptanedioate. N-Succinyl-LL-2,6-diaminoheptanedioate + H2O <=> Succinate + LL-2,6-Diaminoheptanedioate (R02734, EC 3.5.1.18). Catalysed by succinyl-diaminopimelate desuccinylase: HC251_09730.
- LL-2,6-Diaminoheptanedioate <=> meso-2,6-Diaminoheptanedioate (R02735, EC 5.1.1.7). Catalysed by diaminopimelate epimerase: dapF (HC251_09685).
- meso-2,6-Diaminoheptanedioate <=> L-Lysine. meso-2,6-Diaminoheptanedioate <=> L-Lysine + CO2 (R00451, EC 4.1.1.20). Catalysed by diaminopimelate decarboxylase: lysA (HC251_03285).
- 2-Carboxy-2,5-dihydro-5-oxofuran-2-acetate <=> 2-Oxo-2,3-dihydrofuran-5-acetate. 2-Carboxy-2,5-dihydro-5-oxofuran-2-acetate <=> 2-Oxo-2,3-dihydrofuran-5-acetate + CO2 (R03470, EC 4.1.1.44). Catalysed by 4-carboxymuconolactone decarboxylase: HC251_06710.
- D-Allose 6-phosphate <=> D-Allulose 6-phosphate (R09030, EC 5.3.1.6). Catalysed by ribose 5-phosphate isomerase B: HC251_05945, rpiB.
- 3-Hydroxy-3-(4-methylpent-3-en-1-yl)glutaryl-CoA <=> 7-Methyl-3-oxo-6-octenoyl-CoA. 3-Hydroxy-3-(4-methylpent-3-en-1-yl)glutaryl-CoA <=> 7-Methyl-3-oxo-6-octenoyl-CoA + Acetate (R08090, EC 4.1.3.4). Catalysed by hydroxymethylglutaryl-CoA lyase: HC251_11425.
- 7-Methyl-3-oxo-6-octenoyl-CoA <=> 5-Methylhex-4-enoyl-CoA + Acetyl-CoA. 7-Methyl-3-oxo-6-octenoyl-CoA + CoA <=> 5-Methylhex-4-enoyl-CoA + Acetyl-CoA (R08091, EC 2.3.1.16). Catalysed by acetyl-CoA acyltransferase: HC251_06065, HC251_18110, HC251_00425, HC251_22560.
- (2E)-5-Methylhexa-2,4-dienoyl-CoA <=> 3-Hydroxy-5-methylhex-4-enoyl-CoA. (2E)-5-Methylhexa-2,4-dienoyl-CoA + H2O <=> 3-Hydroxy-5-methylhex-4-enoyl-CoA (R08093, EC 4.2.1.17). Catalysed by enoyl-CoA hydratase: HC251_03225, HC251_06340.
- 5-Methyl-3-oxo-4-hexenoyl-CoA <=> 3-Methylcrotonyl-CoA. 5-Methyl-3-oxo-4-hexenoyl-CoA + CoA <=> 3-Methylcrotonyl-CoA + Acetyl-CoA (R08095, EC 2.3.1.16). Catalysed by acetyl-CoA acyltransferase: HC251_06065, HC251_18110, HC251_00425, HC251_22560.
- O-Phospho-L-serine <=> 3-Phosphonooxypyruvate. O-Phospho-L-serine + 2-Oxoglutarate <=> 3-Phosphonooxypyruvate + L-Glutamate (R04173, EC 2.6.1.52). Catalysed by phosphoserine aminotransferase: HC251_20240.
- 2,3,4,5-Tetrahydrodipicolinate <=> (2S,4S)-4-Hydroxy-2,3,4,5-tetrahydrodipicolinate. 2,3,4,5-Tetrahydrodipicolinate + NAD+ + H2O <=> (2S,4S)-4-Hydroxy-2,3,4,5-tetrahydrodipicolinate + NADH + H+ (R04198, EC 1.17.1.8). Catalysed by 4-hydroxy-tetrahydrodipicolinate reductase: HC251_13200.
- 2,3,4,5-Tetrahydrodipicolinate <=> (2S,4S)-4-Hydroxy-2,3,4,5-tetrahydrodipicolinate. 2,3,4,5-Tetrahydrodipicolinate + NADP+ + H2O <=> (2S,4S)-4-Hydroxy-2,3,4,5-tetrahydrodipicolinate + NADPH + H+ (R04199, EC 1.17.1.8). Catalysed by 4-hydroxy-tetrahydrodipicolinate reductase: HC251_13200.
- Protoanemonin <=> cis-Acetylacrylate. Protoanemonin + H2O <=> cis-Acetylacrylate (R05510, EC 3.1.1.45). Catalysed by carboxymethylenebutenolidase: HC251_03745.
- 2,3,4,5-Tetrahydrodipicolinate <=> N-Succinyl-2-L-amino-6-oxoheptanedioate. Succinyl-CoA + 2,3,4,5-Tetrahydrodipicolinate + H2O <=> CoA + N-Succinyl-2-L-amino-6-oxoheptanedioate (R04365, EC 2.3.1.117). Catalysed by 2,3,4,5-tetrahydropyridine-2,6-dicarboxylate N-succinyltransferase: HC251_09725.
- N-Succinyl-LL-2,6-diaminoheptanedioate <=> N-Succinyl-2-L-amino-6-oxoheptanedioate. N-Succinyl-LL-2,6-diaminoheptanedioate + 2-Oxoglutarate <=> N-Succinyl-2-L-amino-6-oxoheptanedioate + L-Glutamate (R04475, EC 2.6.1.17). Catalysed by acetylornithine/N-succinyldiaminopimelate aminotransferase: HC251_11800; N-succinyldiaminopimelate aminotransferase: HC251_02445.
- cis-4-Carboxymethylenebut-2-en-4-olide <=> 2-Maleylacetate. cis-4-Carboxymethylenebut-2-en-4-olide + H2O <=> 2-Maleylacetate (R03893, EC 3.1.1.45). Catalysed by carboxymethylenebutenolidase: HC251_03745.
- 1,2-Dichloroethane <=> 2-Chloroethanol. 1,2-Dichloroethane + H2O <=> 2-Chloroethanol + Hydrochloric acid (R05284, EC 3.8.1.5). Catalysed by haloalkane dehalogenase: HC251_18205.
- Chloroacetaldehyde <=> Chloroacetic acid. Chloroacetaldehyde + NAD+ + H2O <=> Chloroacetic acid + NADH + H+ (R05286, EC 1.2.1.3). Catalysed by aldehyde dehydrogenase (NAD+): HC251_01810, HC251_06750, HC251_10915, HC251_19795.
- trans-1,3-Dichloropropene <=> trans-3-Chloro-2-propene-1-ol. trans-1,3-Dichloropropene + H2O <=> trans-3-Chloro-2-propene-1-ol + Hydrochloric acid (R05367, EC 3.8.1.5). Catalysed by haloalkane dehalogenase: HC251_18205.
- trans-3-Chloro-2-propene-1-ol <=> trans-3-Chloroallyl aldehyde. trans-3-Chloro-2-propene-1-ol + NAD+ <=> trans-3-Chloroallyl aldehyde + NADH + H+ (R05233, EC 1.1.1.1). Catalysed by alcohol dehydrogenase: HC251_19695; alcohol dehydrogenase, propanol-preferring: HC251_01500, HC251_02640, HC251_14570, HC251_14590.
- trans-3-Chloroallyl aldehyde <=> trans-3-Chloroacrylic acid. trans-3-Chloroallyl aldehyde + H2O <=> trans-3-Chloroacrylic acid + 2 H+ (R05237, EC 1.2.1.3). Catalysed by aldehyde dehydrogenase (NAD+): HC251_01810, HC251_06750, HC251_10915, HC251_19795.
- cis-1,3-Dichloropropene <=> cis-3-Chloro-2-propene-1-ol. cis-1,3-Dichloropropene + H2O <=> cis-3-Chloro-2-propene-1-ol + Hydrochloric acid (R05368, EC 3.8.1.5). Catalysed by haloalkane dehalogenase: HC251_18205.
- cis-3-Chloro-2-propene-1-ol <=> cis-3-Chloroallyl aldehyde. cis-3-Chloro-2-propene-1-ol + NAD+ <=> cis-3-Chloroallyl aldehyde + NADH + H+ (R05234, EC 1.1.1.1). Catalysed by alcohol dehydrogenase: HC251_19695; alcohol dehydrogenase, propanol-preferring: HC251_01500, HC251_02640, HC251_14570, HC251_14590.
- cis-3-Chloroallyl aldehyde <=> cis-3-Chloroacrylic acid. cis-3-Chloroallyl aldehyde + H2O <=> cis-3-Chloroacrylic acid + 2 H+ (R05238, EC 1.2.1.3). Catalysed by aldehyde dehydrogenase (NAD+): HC251_01810, HC251_06750, HC251_10915, HC251_19795.
- 1,3,4,6-Tetrachloro-1,4-cyclohexadiene <=> 2,4,5-Trichloro-2,5-cyclohexadiene-1-ol. 1,3,4,6-Tetrachloro-1,4-cyclohexadiene + H2O <=> 2,4,5-Trichloro-2,5-cyclohexadiene-1-ol + Hydrochloric acid (R05369, EC 3.8.1.5). Catalysed by haloalkane dehalogenase: HC251_18205.
- 2,4,5-Trichloro-2,5-cyclohexadiene-1-ol <=> 2,5-Dichloro-2,5-cyclohexadiene-1,4-diol. 2,4,5-Trichloro-2,5-cyclohexadiene-1-ol + H2O <=> 2,5-Dichloro-2,5-cyclohexadiene-1,4-diol + Hydrochloric acid (R05370, EC 3.8.1.5). Catalysed by haloalkane dehalogenase: HC251_18205.
- Benzoylacetyl-CoA <=> Benzoyl-CoA. Benzoylacetyl-CoA + CoA <=> Benzoyl-CoA + Acetyl-CoA (R05506, EC 2.3.1.16). Catalysed by acetyl-CoA acyltransferase: HC251_06065, HC251_18110, HC251_00425, HC251_22560.
- Phenylpropanoate <=> cis-3-(Carboxy-ethyl)-3,5-cyclo-hexadiene-1,2-diol. Phenylpropanoate + Oxygen + NADH + H+ <=> cis-3-(Carboxy-ethyl)-3,5-cyclo-hexadiene-1,2-diol + NAD+ (R06782, EC 1.14.12.19). Catalysed by 3-phenylpropionate/trans-cinnamate dioxygenase ferredoxin component: HC251_16190.
- cis-2-Chloro-4-carboxymethylenebut-2-en-1,4-olide <=> 2-Chloromaleylacetate. cis-2-Chloro-4-carboxymethylenebut-2-en-1,4-olide + H2O <=> 2-Chloromaleylacetate (R05511, EC 3.1.1.45). Catalysed by carboxymethylenebutenolidase: HC251_03745.
- trans-4-Carboxymethylenebut-2-en-4-olide <=> 2-Maleylacetate. trans-4-Carboxymethylenebut-2-en-4-olide + H2O <=> 2-Maleylacetate (R06838, EC 3.1.1.45). Catalysed by carboxymethylenebutenolidase: HC251_03745.
- (R)-Limonene <=> Limonene-1,2-epoxide. (R)-Limonene + NADH + Oxygen + H+ <=> Limonene-1,2-epoxide + NAD+ + H2O (R06398, EC 1.14.13.107). Catalysed by limonene 1,2-monooxygenase: HC251_22820, HC251_24280.
- Limonene-1,2-epoxide <=> Limonene-1,2-diol. Limonene-1,2-epoxide + H2O <=> Limonene-1,2-diol (R05784, EC 3.3.2.8). Catalysed by limonene-1,2-epoxide hydrolase: HC251_12045.
- 2,5-Dichloro-carboxymethylenebut-2-en-4-olide <=> 2,5-Dichloro-4-oxohex-2-enedioate. 2,5-Dichloro-carboxymethylenebut-2-en-4-olide + H2O <=> 2,5-Dichloro-4-oxohex-2-enedioate (R06835, EC 3.1.1.45). Catalysed by carboxymethylenebutenolidase: HC251_03745.
- 4'-Hydroxyacetophenone <=> 4-Hydroxyphenyl acetate. 4'-Hydroxyacetophenone + NADPH + H+ + Oxygen <=> 4-Hydroxyphenyl acetate + NADP+ + H2O (R06892, EC 1.14.13.84). Catalysed by 4-hydroxyacetophenone monooxygenase: HC251_23265.
- 1-Hydroxymethylnaphthalene <=> 1-Naphthaldehyde. 1-Hydroxymethylnaphthalene + NAD+ <=> 1-Naphthaldehyde + NADH + H+ (R06917, EC 1.1.1.1). Catalysed by alcohol dehydrogenase: HC251_19695; alcohol dehydrogenase, propanol-preferring: HC251_01500, HC251_02640, HC251_14570, HC251_14590.
- (2-Naphthyl)methanol <=> 2-Naphthaldehyde. (2-Naphthyl)methanol + NAD+ <=> 2-Naphthaldehyde + NADH + H+ (R06927, EC 1.1.1.1). Catalysed by alcohol dehydrogenase: HC251_19695; alcohol dehydrogenase, propanol-preferring: HC251_01500, HC251_02640, HC251_14570, HC251_14590.
- 2-Phenylacetamide <=> Phenylacetic acid. 2-Phenylacetamide + H2O <=> Phenylacetic acid + Ammonia (R02540, EC 3.5.1.4). Catalysed by amidase: HC251_05650, HC251_12515, HC251_14925.
- beta-1,2,3,4,5,6-Hexachlorocyclohexane <=> beta-2,3,4,5,6-Pentachlorocyclohexanol. beta-1,2,3,4,5,6-Hexachlorocyclohexane + H2O <=> beta-2,3,4,5,6-Pentachlorocyclohexanol + Hydrochloric acid (R07669, EC 3.8.1.5). Catalysed by haloalkane dehalogenase: HC251_18205.
- beta-2,3,4,5,6-Pentachlorocyclohexanol <=> beta-2,3,5,6-Tetrachloro-1,4-cyclohexanediol. beta-2,3,4,5,6-Pentachlorocyclohexanol + H2O <=> beta-2,3,5,6-Tetrachloro-1,4-cyclohexanediol + Hydrochloric acid (R07670, EC 3.8.1.5). Catalysed by haloalkane dehalogenase: HC251_18205.
- Thiobenzamide <=> Thiobenzamide S-oxide. Thiobenzamide + Oxygen + NADPH + H+ <=> Thiobenzamide S-oxide + NADP+ + H2O (R07836, EC 1.14.13.-). Catalysed by monooxygenase: HC251_12220.
- Thiobenzamide S-oxide <=> Thiobenzamide S,S-dioxide. Thiobenzamide S-oxide + NADPH + H+ + Oxygen <=> Thiobenzamide S,S-dioxide + NADP+ + H2O (R07837, EC 1.14.13.-). Catalysed by monooxygenase: HC251_12220.
- Benzamide <=> Benzoate. Benzamide + H2O <=> Benzoate + Ammonia (R05590, EC 3.5.1.4). Catalysed by amidase: HC251_05650, HC251_12515, HC251_14925.
- 5-Fluoromuconolactone <=> 2-Maleylacetate. 5-Fluoromuconolactone + H2O <=> 2-Maleylacetate + Hydrofluoric acid (R08120, EC 3.1.1.45). Catalysed by carboxymethylenebutenolidase: HC251_03745.
- 4-Fluoromuconolactone <=> 2-Maleylacetate. 4-Fluoromuconolactone + H2O <=> 2-Maleylacetate + Hydrofluoric acid (R08121, EC 3.1.1.45). Catalysed by carboxymethylenebutenolidase: HC251_03745.
- 2,3,5-Trichlorodienelactone <=> 2,3,5-Trichloromaleylacetate. 2,3,5-Trichlorodienelactone + H2O <=> 2,3,5-Trichloromaleylacetate (R09136, EC 3.1.1.45). Catalysed by carboxymethylenebutenolidase: HC251_03745.
- 3-Chloro-2-methyldienelactone <=> 3-Chloro-2-methylmaleylacetate. 3-Chloro-2-methyldienelactone + H2O <=> 3-Chloro-2-methylmaleylacetate (R09220, EC 3.1.1.45). Catalysed by carboxymethylenebutenolidase: HC251_03745.
- 2-Chloro-5-methyl-cis-dienelactone <=> 2-Chloro-5-methylmaleylacetate. 2-Chloro-5-methyl-cis-dienelactone + H2O <=> 2-Chloro-5-methylmaleylacetate (R09222, EC 3.1.1.45). Catalysed by carboxymethylenebutenolidase: HC251_03745.
- (S)-Limonene <=> (4S)-Limonene-1,2-epoxide. (S)-Limonene + NADH + H+ + Oxygen <=> (4S)-Limonene-1,2-epoxide + NAD+ + H2O (R09385, EC 1.14.13.107). Catalysed by limonene 1,2-monooxygenase: HC251_22820, HC251_24280.
- (4S)-Limonene-1,2-epoxide <=> (1R,2R,4S)-Limonene-1,2-diol. (4S)-Limonene-1,2-epoxide + H2O <=> (1R,2R,4S)-Limonene-1,2-diol (R09387, EC 3.3.2.8). Catalysed by limonene-1,2-epoxide hydrolase: HC251_12045.
- (S)-Limonene <=> (4S)-Limonene-1,2-epoxide. (S)-Limonene + NADPH + Oxygen + H+ <=> (4S)-Limonene-1,2-epoxide + NADP+ + H2O (R09389, EC 1.14.13.107). Catalysed by limonene 1,2-monooxygenase: HC251_22820, HC251_24280.
- (R)-Limonene <=> Limonene-1,2-epoxide. (R)-Limonene + NADPH + Oxygen + H+ <=> Limonene-1,2-epoxide + NADP+ + H2O (R09393, EC 1.14.13.107). Catalysed by limonene 1,2-monooxygenase: HC251_22820, HC251_24280.
- 5-Androstene-3,17-dione <=> Androstenedione (R09955, EC 5.3.3.1). Catalysed by steroid Delta-isomerase: HC251_14040.
- Methanesulfonic acid <=> Sulfite. Methanesulfonic acid + Reduced FMN + Oxygen <=> FMN + Sulfite + H2O + Formaldehyde (R10206, EC 1.14.14.34, 1.14.14.5). Catalysed by alkanesulfonate monooxygenase: HC251_07615.
- 3,24-Dioxocholest-4-en-26-oyl-CoA <=> 3-Oxochol-4-en-24-oyl-CoA. 3,24-Dioxocholest-4-en-26-oyl-CoA + CoA <=> 3-Oxochol-4-en-24-oyl-CoA + Propanoyl-CoA (R13467, EC 2.3.1.16). Catalysed by acetyl-CoA acyltransferase: HC251_06065, HC251_18110, HC251_00425, HC251_22560.
- 3,22-Dioxochol-4-en-24-oyl-CoA <=> 3-Oxopregnene-20-carboxyl-CoA. 3,22-Dioxochol-4-en-24-oyl-CoA + CoA <=> 3-Oxopregnene-20-carboxyl-CoA + Acetyl-CoA (R13471, EC 2.3.1.16). Catalysed by acetyl-CoA acyltransferase: HC251_06065, HC251_18110, HC251_00425, HC251_22560.
- 3-[(3aS,4S,5R,7aS)-5-Hydroxy-7a-methyl-1-oxooctahydro-1H-inden-4-yl]-3-oxopropanoyl-CoA <=> (3aS,4S,5R,7aS)-5-Hydroxy-7a-methyl-1-oxooctahydro-1H-indene-4-carboxyl-CoA + Acetyl-CoA. 3-[(3aS,4S,5R,7aS)-5-Hydroxy-7a-methyl-1-oxooctahydro-1H-inden-4-yl]-3-oxopropanoyl-CoA + CoA <=> (3aS,4S,5R,7aS)-5-Hydroxy-7a-methyl-1-oxooctahydro-1H-indene-4-carboxyl-CoA + Acetyl-CoA (R13479, EC 2.3.1.16). Catalysed by acetyl-CoA acyltransferase: HC251_06065, HC251_18110, HC251_00425, HC251_22560.
- (3aS,4S,5R,7aS)-5-Hydroxy-7a-methyl-1-oxooctahydro-1H-indene-4-carboxyl-CoA <=> (7aS)-7a-Methyl-1,5-dioxo-2,3,5,6,7,7a-hexahydro-1H-indene-4-carboxyl-CoA (R13480). Catalysed by hydroxylacyl dehydrogenase: HC251_15940; acyl-CoA dehydrogenase: HC251_18130.
- (3R)-2-(2-carboxyethyl)-3-methyl-6-oxocyclohex-1-ene-1-carboxyl-CoA <=> 9-Carboxy-6-methyl-3,7-dioxononanoyl-CoA. (3R)-2-(2-carboxyethyl)-3-methyl-6-oxocyclohex-1-ene-1-carboxyl-CoA + H2O <=> 9-Carboxy-6-methyl-3,7-dioxononanoyl-CoA (R13482, EC 4.1.-.-). Catalysed by COCHEA-CoA hydrolase beta subunit: HC251_18140.
- 9-Carboxy-6-methyl-3,7-dioxononanoyl-CoA <=> 7-Carboxy-4-methyl-5-oxoheptanoyl-CoA. 9-Carboxy-6-methyl-3,7-dioxononanoyl-CoA + CoA <=> 7-Carboxy-4-methyl-5-oxoheptanoyl-CoA + Acetyl-CoA (R13483, EC 2.3.1.16). Catalysed by acetyl-CoA acyltransferase: HC251_06065, HC251_18110, HC251_00425, HC251_22560.

Other genes on the map
- HC251_09375: CoA transferase [K01796; EC 5.1.99.4]
- HC251_15945: acyl-CoA dehydrogenase [K28222; EC 1.3.99.-]
- HC251_06290: SDR family oxidoreductase [K28225; EC 1.1.-.-]
- HC251_16290: SDR family oxidoreductase [K28225; EC 1.1.-.-]
- HC251_18150: enoyl-CoA hydratase family protein [K28227; EC 4.1.-.-]
- HC251_18125: acyl-CoA dehydrogenase [K28230; EC 1.3.99.-]

Modules complete in this genome
- Pentose phosphate pathway (Pentose phosphate cycle) (M00004)
- Pentose phosphate pathway, oxidative phase, glucose-6P => ribulose-5P (M00006)
- Pentose phosphate pathway, non-oxidative phase, fructose-6P => ribose-5P (M00007)
- Assimilatory nitrate reduction, nitrate => ammonia (M00531)
- CAM (Crassulacean acid metabolism), dark (M00168)

Related pathways
- Glycolysis / Gluconeogenesis; Citrate cycle (TCA cycle); Pentose phosphate pathway; Fructose and mannose metabolism; Ascorbate and aldarate metabolism; Purine metabolism; Caffeine metabolism; Glycine, serine and threonine metabolism; Lysine biosynthesis; Lysine degradation; Tyrosine metabolism; Phenylalanine metabolism; Chlorocyclohexane and chlorobenzene degradation; Benzoate degradation; Fluorobenzoate degradation; Inositol phosphate metabolism; Pyruvate metabolism; Toluene degradation; Chloroalkane and chloroalkene degradation; Naphthalene degradation; Aminobenzoate degradation; Glyoxylate and dicarboxylate metabolism; Styrene degradation; Methane metabolism; Carbon fixation by Calvin cycle; Other carbon fixation pathways; Vitamin B6 metabolism; Nicotinate and nicotinamide metabolism; Limonene degradation; Pinene, camphor and geraniol degradation; Nitrogen metabolism; Sulfur metabolism; Caprolactam degradation; Steroid degradation
